Subdoligranulum_variabile_DSM_15176_fna_assembly_RAST_fbamodel_SEED_model (hzauzqy/Exogenous-Nutrients): Porphyrin and chlorophyll metabolism
Organism: Subdoligranulum variabile DSM 15176
29 reactions and 17 genes.
The model file names no subsystems; reactions are grouped by the subsystem or pathway that their identifiers have in BiGG, VMH, KEGG or MetaCyc, so a group may be only a fragment of its pathway.

- H+ + ATP + Cob(I)yrinate diamide -> Triphosphate + Adenosyl cobyrinate diamide in the cytosol_0. ATP:cob(I)yrinic acid-a,c-diamide Cobeta-adenosyltransferase (EC 2.5.1.17), encoded by COBRAProtein269 [Subdoligranulum_variabile_DSM_15176.fna_assembly.RAST.CDS.1758].
- 4 ATP + 4 H2O + 4 L-Glutamine + Adenosyl cobyrinate diamide -> 4 H+ + 4 ADP + 4 Phosphate + 4 L-Glutamate + Adenosylcobyric acid in the cytosol_0. adenosylcobyric acid synthase (glutamine-hydrolysing) (EC 6.3.5.10), encoded by COBRAProtein111 [Subdoligranulum_variabile_DSM_15176.fna_assembly.RAST.CDS.2243].
- ATP + (R)-1-Aminopropan-2-yl phosphate + Adenosylcobyric acid -> H+ + ADP + Phosphate + Adenosyl cobinamide phosphate in the cytosol_0. adenosylcobyric acid:(R)-1-aminopropan-2-yl phosphate ligase (EC 6.3.1.10), encoded by COBRAProtein244 [Subdoligranulum_variabile_DSM_15176.fna_assembly.RAST.CDS.2245].
- Adenosyl cobinamide phosphate + GTP -> PPi + H+ + Adenosylcobinamide-GDP in the cytosol_0. Adenosyl cobinamide phosphate guanyltransferase (EC 2.7.7.62), encoded by COBRAProtein316 [Subdoligranulum_variabile_DSM_15176.fna_assembly.RAST.CDS.2249].
- Adenosylcobinamide-GDP + alpha-Ribazole <-> H+ + GMP + Calomide in the cytosol_0. Adenosylcobalamin 5'-phosphate synthase (EC 2.7.8.26), encoded by COBRAProtein554 [Subdoligranulum_variabile_DSM_15176.fna_assembly.RAST.CDS.2248].
- ATP + Adenosylcobyric acid + 1-Aminopropan-2-ol -> H+ + ADP + Phosphate + Adenosyl cobinamide in the cytosol_0. adenosylcobyric acid:(R)-1-aminopropan-2-ol ligase (ADP-forming) (EC 6.3.1.10), encoded by COBRAProtein244 [Subdoligranulum_variabile_DSM_15176.fna_assembly.RAST.CDS.2245].
- ATP + Adenosyl cobinamide -> H+ + ADP + Adenosyl cobinamide phosphate in the cytosol_0. Adenosyl cobinamide kinase (EC 2.7.1.156), encoded by COBRAProtein316 [Subdoligranulum_variabile_DSM_15176.fna_assembly.RAST.CDS.2249].
- GTP + Adenosyl cobinamide -> H+ + GDP + Adenosyl cobinamide phosphate in the cytosol_0. rxn04413 (EC 2.7.1.156), encoded by COBRAProtein316 [Subdoligranulum_variabile_DSM_15176.fna_assembly.RAST.CDS.2249].
- H+ + L-Threonine phosphate -> CO2 + (R)-1-Aminopropan-2-yl phosphate in the cytosol_0. L-threonine-O-3-phosphate carboxy-lyase (EC 4.1.1.81), encoded by COBRAProtein314 [Subdoligranulum_variabile_DSM_15176.fna_assembly.RAST.CDS.2244].
- 2 H+ + Cobalt-precorrin 8 <-> Cobyrinate in the cytosol_0. precorrin-8X methylmutase (EC 5.4.1.2, 5.4.99.60), encoded by COBRAProtein347 [Subdoligranulum_variabile_DSM_15176.fna_assembly.RAST.CDS.2242].
- 2 ATP + 2 H2O + 2 L-Glutamine + Cobyrinate -> 2 H+ + 2 ADP + 2 Phosphate + 2 L-Glutamate + Cob(II)yrinate diamide in the cytosol_0. cobyrinate L glutamine amido ligase ADP forming (EC 6.3.5.11), encoded by COBRAProtein112 [Subdoligranulum_variabile_DSM_15176.fna_assembly.RAST.CDS.2251].
- 2 S-Adenosyl-L-methionine + Precorrin 6B -> 2 H+ + CO2 + 2 S-Adenosyl-homocysteine + Precorrin 8 in the cytosol_0. S Adenosyl L methionine 1 precorrin 6Y C5 15 methyltransferase C 12 decarboxylating (EC 2.1.1.132), encoded by COBRAProtein487 [Subdoligranulum_variabile_DSM_15176.fna_assembly.RAST.CDS.2252] or COBRAProtein487 [Subdoligranulum_variabile_DSM_15176.fna_assembly.RAST.CDS.2252].
- S-Adenosyl-L-methionine + Cobalt-precorrin 4 <-> H+ + S-Adenosyl-homocysteine + Cobalt-precorrin 5 in the cytosol_0. cobalt-precorrin-4 methyltransferase (EC 2.1.1.133), encoded by COBRAProtein182 [Subdoligranulum_variabile_DSM_15176.fna_assembly.RAST.CDS.2256].
- S-Adenosyl-L-methionine + Cobalt-precorrin 5B <-> H+ + S-Adenosyl-homocysteine + Cobalt-precorrin 6 in the cytosol_0. S adenosyl L methionine cobalt precorrin 5B C1 methyltransferase (EC 2.1.1.195), encoded by COBRAProtein543 [Subdoligranulum_variabile_DSM_15176.fna_assembly.RAST.CDS.2258].
- S-Adenosyl-L-methionine + Cobalt-precorrin 3 <-> Cobalt-precorrin 4 + S-Adenosyl-homocysteine in the cytosol_0. precorrin-3B C17-methyltransferase (EC 2.1.1.131), encoded by COBRAProtein605 [Subdoligranulum_variabile_DSM_15176.fna_assembly.RAST.CDS.2254].
- S-Adenosyl-L-methionine + Cobalt-precorrin 2 <-> H+ + S-Adenosyl-homocysteine + Cobalt-factor III in the cytosol_0. S-adenosyl-L-methionine:cobalt-factor-II C20-methyltransferase (EC 2.1.1.151), encoded by COBRAProtein642 [Subdoligranulum_variabile_DSM_15176.fna_assembly.RAST.CDS.2257].
- H2O + Cobalt-precorrin 5 <-> Acetaldehyde + Cobalt-precorrin 5B in the cytosol_0. cobalt precorrin 5A acylhydrolase (EC 3.7.1.12), encoded by COBRAProtein460 [Subdoligranulum_variabile_DSM_15176.fna_assembly.RAST.CDS.2255].
- H+ + ATP + Cobinamide -> Triphosphate + Adenosyl cobinamide in the cytosol_0. ATP:cobinamide Cobeta-adenosyltransferase (EC 2.5.1.17), encoded by COBRAProtein269 [Subdoligranulum_variabile_DSM_15176.fna_assembly.RAST.CDS.1758].
- ATP + Cbl -> Triphosphate + Calomide in the cytosol_0. ATP:cob(I)alamin Co-beta-adenosyltransferase (EC 2.5.1.17), encoded by COBRAProtein269 [Subdoligranulum_variabile_DSM_15176.fna_assembly.RAST.CDS.1758].
- Nicotinate ribonucleotide + Dimethylbenzimidazole <-> H+ + Niacin + alpha-Ribazole 5'-phosphate in the cytosol_0. Nicotinate nucleotide dimethylbenzimidazole phospho D ribosyltransferase (EC 2.4.2.21), encoded by COBRAProtein603 [Subdoligranulum_variabile_DSM_15176.fna_assembly.RAST.CDS.2250].
- H2O + alpha-Ribazole 5'-phosphate -> Phosphate + alpha-Ribazole in the cytosol_0. alpha-ribazole 5-phosphate phosphatase (EC 3.1.3.73), encoded by unknown gene.
- NADP + Precorrin 6B <-> H+ + NADPH + Precorrin 6A in the cytosol_0. precorrin-6Y:NADP+ oxidoreductase (EC 1.3.1.54), encoded by COBRAProtein612 [Subdoligranulum_variabile_DSM_15176.fna_assembly.RAST.CDS.2253].
- 2 5-Aminolevulinate -> H+ + 2 H2O + Porphobilinogen in the cytosol_0. 5 aminolevulinate hydro lyase adding 5 aminolevulinate and cyclizing porphobilinogen forming (EC 4.2.1.24), encoded by unknown gene.
- H2O + 4 Porphobilinogen -> 4 NH3 + Hydroxymethylbilane in the cytosol_0. porphobilinogen 4 2 carboxyethyl 3 carboxymethylpyrrol 2 ylmethyltransferase hydrolysing (EC 2.5.1.61, 4.3.1.8), encoded by unknown gene.
- Hydroxymethylbilane -> H2O + UroporphyrinogenIII in the cytosol_0. Hydroxymethylbilane hydro-lyase(cyclizing) (EC 4.2.1.75), encoded by unknown gene.
- 2 S-Adenosyl-L-methionine + UroporphyrinogenIII -> H+ + 2 S-Adenosyl-homocysteine + Precorrin 2 in the cytosol_0. S-Adenosyl-L-methionine:uroporphyrin-III C-methyltransferase (EC 2.1.1.107), encoded by unknown gene.
- NAD + Precorrin 2 -> 2 H+ + NADH + Sirohydrochlorin in the cytosol_0. S-Adenosyl-L-methionine:uroporphyrin-III C-methyltransferase (EC 1.3.1.76), encoded by unknown gene.
- Co2+ + Sirohydrochlorin <-> 2 H+ + Cobalt-precorrin 2 in the cytosol_0. sirohydrochlorin cobalt-lyase (EC 4.99.1.3), encoded by COBRAProtein513 [Subdoligranulum_variabile_DSM_15176.fna_assembly.RAST.CDS.2259].
- Sirohydrochlorin + Fe2+ -> 2 H+ + Siroheme in the cytosol_0. S-Adenosyl-L-methionine:uroporphyrin-III C-methyltransferase (EC 4.99.1.4), encoded by unknown gene.